One subsystem of YT_bin_21_pep (JianfengLiu1/Biohydrogen_GEMs_iMeta), a genome-scale metabolic model of an organism or community that the file does not name: 5 reactions and 5 genes.
The model file names no subsystems; reactions are grouped by the subsystem or pathway that their identifiers have in BiGG, VMH, KEGG or MetaCyc, so a group may be only a fragment of its pathway.

- L-Histidine → Ammonium + Urocanate in the cytosol. Histidase r (EC 4.3.1.3), encoded by YT_bin_21_GM000720.
- H2O + Urocanate → 4-Imidazolone-5-propanoate in the cytosol. Urocanase (EC 4.2.1.49), encoded by YT_bin_21_GM001255.
- 4-Imidazolone-5-propanoate + H2O → N-Formimidoyl-L-glutamate in the cytosol. Imidazolonepropionase (EC 3.5.2.7), encoded by YT_bin_21_GM000768.
- N-Formimidoyl-L-glutamate + 5,6,7,8-Tetrahydrofolate → 5-Formiminotetrahydrofolate + L-Glutamate in the cytosol. Formimidoyltransferase cyclodeaminase (EC 2.1.2.5, 4.3.1.4), encoded by YT_bin_21_GM000233.
- ATP + Alpha-D-Ribose 5-phosphate ⇌ AMP + H+ + 5-Phospho-alpha-D-ribose 1-diphosphate in the cytosol. Phosphoribosylpyrophosphate synthetase (EC 2.7.6.1), encoded by YT_bin_21_GM001419.

Subsystem: Histidine metabolism